One subsystem of Mada85 (Talon-Jost/SynCom), a genome-scale metabolic model of an organism or community that the file does not name: 60 reactions and 12 genes.

- H+ + NADH + (2E)-Dodecenoyl-[acp] -> NAD + Dodecanoyl-ACP in the cytosol. Dodecanoyl-[acyl-carrier protein]:malonyl-CoA C-acyltransferase(decarboxylating, oxoacyl- and enoyl-reducing) (EC 2.3.1.86), encoded by gnl_DSMZ_unitig_0_quiver_consensus_1211454_1209952 or gnl_DSMZ_unitig_0_quiver_consensus_1603439_1601883 or gnl_DSMZ_unitig_0_quiver_consensus_1694749_1694015 or gnl_DSMZ_unitig_0_quiver_consensus_230616_232151 or gnl_DSMZ_unitig_0_quiver_consensus_2468407_2469864 or gnl_DSMZ_unitig_0_quiver_consensus_3286444_3284924 or gnl_DSMZ_unitig_0_quiver_consensus_3290006_3288423 or gnl_DSMZ_unitig_0_quiver_consensus_516676_518130 or gnl_DSMZ_unitig_0_quiver_consensus_912853_911351.
- H+ + Dodecanoyl-ACP + Malonyl-acyl-carrierprotein- -> CO2 + 3-oxotetradecanoyl-acp + ACP in the cytosol. dodecanoyl-[acyl-carrier-protein]:malonyl-[acyl-carrier-protein] C-acyltransferase (decarboxylating) (EC 2.3.1.86), encoded by gnl_DSMZ_unitig_0_quiver_consensus_1211454_1209952 or gnl_DSMZ_unitig_0_quiver_consensus_1603439_1601883 or gnl_DSMZ_unitig_0_quiver_consensus_1950703_1951665 or gnl_DSMZ_unitig_0_quiver_consensus_1952090_1953304 or gnl_DSMZ_unitig_0_quiver_consensus_230616_232151 or gnl_DSMZ_unitig_0_quiver_consensus_2468407_2469864 or gnl_DSMZ_unitig_0_quiver_consensus_3286444_3284924 or gnl_DSMZ_unitig_0_quiver_consensus_3290006_3288423 or gnl_DSMZ_unitig_0_quiver_consensus_516676_518130 or gnl_DSMZ_unitig_0_quiver_consensus_912853_911351.
- NADP + HMA <-> H+ + NADPH + 3-oxotetradecanoyl-acp in the cytosol. (3R)-3-Hydroxytetradecanoyl-[acyl-carrier-protein]:NADP+ oxidoreductase (EC 2.3.1.86), encoded by gnl_DSMZ_unitig_0_quiver_consensus_1211454_1209952 or gnl_DSMZ_unitig_0_quiver_consensus_1603439_1601883 or gnl_DSMZ_unitig_0_quiver_consensus_230616_232151 or gnl_DSMZ_unitig_0_quiver_consensus_2468407_2469864 or gnl_DSMZ_unitig_0_quiver_consensus_3286444_3284924 or gnl_DSMZ_unitig_0_quiver_consensus_3290006_3288423 or gnl_DSMZ_unitig_0_quiver_consensus_511825_511067 or gnl_DSMZ_unitig_0_quiver_consensus_516676_518130 or gnl_DSMZ_unitig_0_quiver_consensus_912853_911351.
- (R)-3-Hydroxybutanoyl-[acyl-carrier protein] -> H2O + But-2-enoyl-[acyl-carrier protein] in the cytosol. (3R)-3-Hydroxybutanoyl-[acyl-carrier-protein] hydro-lyase (EC 4.2.1.59, 4.2.1.58, 4.2.1.60, 4.2.1.61), no gene assigned.
- H+ + NADH + But-2-enoyl-[acyl-carrier protein] -> NAD + Butyryl-ACP in the cytosol. Butyryl-[acyl-carrier protein]:malonyl-CoA C-acyltransferase(decarboxylating, oxoacyl- and enoyl-reducing) (EC 2.3.1.86), encoded by gnl_DSMZ_unitig_0_quiver_consensus_1211454_1209952 or gnl_DSMZ_unitig_0_quiver_consensus_1603439_1601883 or gnl_DSMZ_unitig_0_quiver_consensus_1694749_1694015 or gnl_DSMZ_unitig_0_quiver_consensus_230616_232151 or gnl_DSMZ_unitig_0_quiver_consensus_2468407_2469864 or gnl_DSMZ_unitig_0_quiver_consensus_3286444_3284924 or gnl_DSMZ_unitig_0_quiver_consensus_3290006_3288423 or gnl_DSMZ_unitig_0_quiver_consensus_516676_518130 or gnl_DSMZ_unitig_0_quiver_consensus_912853_911351.
- H+ + Butyryl-ACP + Malonyl-acyl-carrierprotein- -> CO2 + 3-Oxohexanoyl-[acp] + ACP in the cytosol. butyryl-[acyl-carrier protein]:malonyl-[acyl-carrier-protein] C-acyltransferase (decarboxylating) (EC 2.3.1.86), encoded by gnl_DSMZ_unitig_0_quiver_consensus_1211454_1209952 or gnl_DSMZ_unitig_0_quiver_consensus_1603439_1601883 or gnl_DSMZ_unitig_0_quiver_consensus_1950703_1951665 or gnl_DSMZ_unitig_0_quiver_consensus_1952090_1953304 or gnl_DSMZ_unitig_0_quiver_consensus_230616_232151 or gnl_DSMZ_unitig_0_quiver_consensus_2468407_2469864 or gnl_DSMZ_unitig_0_quiver_consensus_3286444_3284924 or gnl_DSMZ_unitig_0_quiver_consensus_3290006_3288423 or gnl_DSMZ_unitig_0_quiver_consensus_516676_518130 or gnl_DSMZ_unitig_0_quiver_consensus_912853_911351.
- NADP + D-3-Hydroxyhexanoyl-[acp] <-> H+ + NADPH + 3-Oxohexanoyl-[acp] in the cytosol. (3R)-3-Hydroxyhexanoyl-[acyl-carrier-protein]:NADP+ oxidoreductase (EC 2.3.1.86), encoded by gnl_DSMZ_unitig_0_quiver_consensus_1211454_1209952 or gnl_DSMZ_unitig_0_quiver_consensus_1603439_1601883 or gnl_DSMZ_unitig_0_quiver_consensus_230616_232151 or gnl_DSMZ_unitig_0_quiver_consensus_2468407_2469864 or gnl_DSMZ_unitig_0_quiver_consensus_3286444_3284924 or gnl_DSMZ_unitig_0_quiver_consensus_3290006_3288423 or gnl_DSMZ_unitig_0_quiver_consensus_511825_511067 or gnl_DSMZ_unitig_0_quiver_consensus_516676_518130 or gnl_DSMZ_unitig_0_quiver_consensus_912853_911351.
- (R)-3-Hydroxyacyl-[acyl-carrier protein] <-> H2O + But-2-enoyl-[acyl-carrier protein] in the cytosol. 3-hydroxyacyl-[acyl-carrier-protein] dehydratase (n-C4:0) (EC 4.2.1.59, 4.2.1.58, 4.2.1.60, 4.2.1.61), no gene assigned.
- D-3-Hydroxyhexanoyl-[acp] <-> H2O + (2E)-Hexenoyl-[acp] in the cytosol. (3R)-3-Hydroxybutanoyl-[acyl-carrier-protein] hydro-lyase (EC 2.3.1.86), encoded by gnl_DSMZ_unitig_0_quiver_consensus_1211454_1209952 or gnl_DSMZ_unitig_0_quiver_consensus_1603439_1601883 or gnl_DSMZ_unitig_0_quiver_consensus_230616_232151 or gnl_DSMZ_unitig_0_quiver_consensus_2468407_2469864 or gnl_DSMZ_unitig_0_quiver_consensus_3286444_3284924 or gnl_DSMZ_unitig_0_quiver_consensus_3290006_3288423 or gnl_DSMZ_unitig_0_quiver_consensus_516676_518130 or gnl_DSMZ_unitig_0_quiver_consensus_912853_911351.
- H+ + NADH + (2E)-Hexenoyl-[acp] -> NAD + Hexanoyl-ACP in the cytosol. Hexanoyl-[acyl-carrier protein]:malonyl-CoA C-acyltransferase(decarboxylating, oxoacyl- and enoyl-reducing) (EC 2.3.1.86), encoded by gnl_DSMZ_unitig_0_quiver_consensus_1211454_1209952 or gnl_DSMZ_unitig_0_quiver_consensus_1603439_1601883 or gnl_DSMZ_unitig_0_quiver_consensus_1694749_1694015 or gnl_DSMZ_unitig_0_quiver_consensus_230616_232151 or gnl_DSMZ_unitig_0_quiver_consensus_2468407_2469864 or gnl_DSMZ_unitig_0_quiver_consensus_3286444_3284924 or gnl_DSMZ_unitig_0_quiver_consensus_3290006_3288423 or gnl_DSMZ_unitig_0_quiver_consensus_516676_518130 or gnl_DSMZ_unitig_0_quiver_consensus_912853_911351.
- H+ + Hexanoyl-ACP + Malonyl-acyl-carrierprotein- -> CO2 + 3-oxooctanoyl-acp + ACP in the cytosol. hexanoyl-[acyl-carrier protein]:malonyl-[acyl-carrier-protein] C-acyltransferase (decarboxylating) (EC 2.3.1.86), encoded by gnl_DSMZ_unitig_0_quiver_consensus_1211454_1209952 or gnl_DSMZ_unitig_0_quiver_consensus_1603439_1601883 or gnl_DSMZ_unitig_0_quiver_consensus_1950703_1951665 or gnl_DSMZ_unitig_0_quiver_consensus_1952090_1953304 or gnl_DSMZ_unitig_0_quiver_consensus_230616_232151 or gnl_DSMZ_unitig_0_quiver_consensus_2468407_2469864 or gnl_DSMZ_unitig_0_quiver_consensus_3286444_3284924 or gnl_DSMZ_unitig_0_quiver_consensus_3290006_3288423 or gnl_DSMZ_unitig_0_quiver_consensus_516676_518130 or gnl_DSMZ_unitig_0_quiver_consensus_912853_911351.
- NADP + (R)-3-Hydroxyoctanoyl-[acyl-carrier protein] <-> H+ + NADPH + 3-oxooctanoyl-acp in the cytosol. (3R)-3-Hydroxyoctanoyl-[acyl-carrier-protein]:NADP+ oxidoreductase (EC 2.3.1.86), encoded by gnl_DSMZ_unitig_0_quiver_consensus_1211454_1209952 or gnl_DSMZ_unitig_0_quiver_consensus_1603439_1601883 or gnl_DSMZ_unitig_0_quiver_consensus_230616_232151 or gnl_DSMZ_unitig_0_quiver_consensus_2468407_2469864 or gnl_DSMZ_unitig_0_quiver_consensus_3286444_3284924 or gnl_DSMZ_unitig_0_quiver_consensus_3290006_3288423 or gnl_DSMZ_unitig_0_quiver_consensus_511825_511067 or gnl_DSMZ_unitig_0_quiver_consensus_516676_518130 or gnl_DSMZ_unitig_0_quiver_consensus_912853_911351.
- H+ + NADPH + (2E)-Hexenoyl-[acp] -> NADP + Hexanoyl-ACP in the cytosol. Hexanoyl-[acyl-carrier protein]:oxoacyl- and enoyl-reducing and thioester-hydrolysing) (EC 2.3.1.86, 2.3.1.85), encoded by gnl_DSMZ_unitig_0_quiver_consensus_1211454_1209952 or gnl_DSMZ_unitig_0_quiver_consensus_1603439_1601883 or gnl_DSMZ_unitig_0_quiver_consensus_230616_232151 or gnl_DSMZ_unitig_0_quiver_consensus_2468407_2469864 or gnl_DSMZ_unitig_0_quiver_consensus_3286444_3284924 or gnl_DSMZ_unitig_0_quiver_consensus_3290006_3288423 or gnl_DSMZ_unitig_0_quiver_consensus_516676_518130 or gnl_DSMZ_unitig_0_quiver_consensus_912853_911351.
- R-3-hydroxypalmitoyl-acyl-carrierprotein- <-> H2O + (2E)-Hexadecenoyl-[acp] in the cytosol. (3R)-3-Hydroxypalmitoyl-[acyl-carrier-protein] hydro-lyase (EC 2.3.1.86), encoded by gnl_DSMZ_unitig_0_quiver_consensus_1211454_1209952 or gnl_DSMZ_unitig_0_quiver_consensus_1603439_1601883 or gnl_DSMZ_unitig_0_quiver_consensus_230616_232151 or gnl_DSMZ_unitig_0_quiver_consensus_2468407_2469864 or gnl_DSMZ_unitig_0_quiver_consensus_3286444_3284924 or gnl_DSMZ_unitig_0_quiver_consensus_3290006_3288423 or gnl_DSMZ_unitig_0_quiver_consensus_516676_518130 or gnl_DSMZ_unitig_0_quiver_consensus_912853_911351.
- H+ + NADH + (2E)-Hexadecenoyl-[acp] -> NAD + hexadecanoyl-acp in the cytosol. Hexadecanoyl-[acyl-carrier protein]:malonyl-CoA C-acyltransferase(decarboxylating, oxoacyl- and enoyl-reducing) (EC 2.3.1.86), encoded by gnl_DSMZ_unitig_0_quiver_consensus_1211454_1209952 or gnl_DSMZ_unitig_0_quiver_consensus_1603439_1601883 or gnl_DSMZ_unitig_0_quiver_consensus_1694749_1694015 or gnl_DSMZ_unitig_0_quiver_consensus_230616_232151 or gnl_DSMZ_unitig_0_quiver_consensus_2468407_2469864 or gnl_DSMZ_unitig_0_quiver_consensus_3286444_3284924 or gnl_DSMZ_unitig_0_quiver_consensus_3290006_3288423 or gnl_DSMZ_unitig_0_quiver_consensus_516676_518130 or gnl_DSMZ_unitig_0_quiver_consensus_912853_911351.
- H+ + NADH + (2E)-Hexadecenoyl-[acp] -> NAD + Palmitoyl-ACP in the cytosol. trans hexadecenoyl-[acp] reductase (EC 1.3.1.9), encoded by gnl_DSMZ_unitig_0_quiver_consensus_1694749_1694015.
- H+ + Malonyl-acyl-carrierprotein- + Palmitoyl-ACP -> CO2 + ACP + 3-Oxooctadecanoyl-[acyl-carrier protein] in the cytosol. 3-oxoacyl-[acyl-carrier-protein] synthase (n-C18:0) (EC 2.3.1.179, 2.3.1.41), encoded by gnl_DSMZ_unitig_0_quiver_consensus_1952090_1953304.
- H+ + NADPH + 3-Oxooctadecanoyl-[acyl-carrier protein] <-> NADP + R-3-Hydroxyoctadecanoyl-acyl-carrierprotein- in the cytosol. 3-oxoacyl-[acyl-carrier-protein] reductase (n-C18:0) (EC 1.1.1.100), encoded by gnl_DSMZ_unitig_0_quiver_consensus_511825_511067.
- R-3-Hydroxyoctadecanoyl-acyl-carrierprotein- -> H2O + trans-octadec-2-enoyl-[acyl-carrier protein] in the cytosol. 3-hydroxyacyl-[acyl-carrier-protein] dehydratase (n-C18:0) (EC 4.2.1.59, 4.2.1.58, 4.2.1.60, 4.2.1.61), no gene assigned.
- (R)-3-Hydroxyoctanoyl-[acyl-carrier protein] -> H2O + (2E)-Octenoyl-[acp] in the cytosol. (3R)-3-Hydroxybutanoyl-[acyl-carrier-protein] hydro-lyase (EC 2.3.1.86), encoded by gnl_DSMZ_unitig_0_quiver_consensus_1211454_1209952 or gnl_DSMZ_unitig_0_quiver_consensus_1603439_1601883 or gnl_DSMZ_unitig_0_quiver_consensus_230616_232151 or gnl_DSMZ_unitig_0_quiver_consensus_2468407_2469864 or gnl_DSMZ_unitig_0_quiver_consensus_3286444_3284924 or gnl_DSMZ_unitig_0_quiver_consensus_3290006_3288423 or gnl_DSMZ_unitig_0_quiver_consensus_516676_518130 or gnl_DSMZ_unitig_0_quiver_consensus_912853_911351.
- H+ + NADH + (2E)-Octenoyl-[acp] -> NAD + Octanoyl-ACP in the cytosol. Octanoyl-[acyl-carrier protein]:malonyl-CoA C-acyltransferase(decarboxylating, oxoacyl- and enoyl-reducing) (EC 2.3.1.86), encoded by gnl_DSMZ_unitig_0_quiver_consensus_1211454_1209952 or gnl_DSMZ_unitig_0_quiver_consensus_1603439_1601883 or gnl_DSMZ_unitig_0_quiver_consensus_1694749_1694015 or gnl_DSMZ_unitig_0_quiver_consensus_230616_232151 or gnl_DSMZ_unitig_0_quiver_consensus_2468407_2469864 or gnl_DSMZ_unitig_0_quiver_consensus_3286444_3284924 or gnl_DSMZ_unitig_0_quiver_consensus_3290006_3288423 or gnl_DSMZ_unitig_0_quiver_consensus_516676_518130 or gnl_DSMZ_unitig_0_quiver_consensus_912853_911351.
- H+ + Octanoyl-ACP + Malonyl-acyl-carrierprotein- -> CO2 + 3-oxodecanoyl-acp + ACP in the cytosol. Octanoyl-[acyl-carrier protein]:malonyl-[acyl-carrier-protein] C-acyltransferase (decarboxylating) (EC 2.3.1.86), encoded by gnl_DSMZ_unitig_0_quiver_consensus_1211454_1209952 or gnl_DSMZ_unitig_0_quiver_consensus_1603439_1601883 or gnl_DSMZ_unitig_0_quiver_consensus_1950703_1951665 or gnl_DSMZ_unitig_0_quiver_consensus_1952090_1953304 or gnl_DSMZ_unitig_0_quiver_consensus_230616_232151 or gnl_DSMZ_unitig_0_quiver_consensus_2468407_2469864 or gnl_DSMZ_unitig_0_quiver_consensus_3286444_3284924 or gnl_DSMZ_unitig_0_quiver_consensus_3290006_3288423 or gnl_DSMZ_unitig_0_quiver_consensus_516676_518130 or gnl_DSMZ_unitig_0_quiver_consensus_912853_911351.
- H+ + NADPH + 3-oxodecanoyl-acp -> NADP + (R)-3-Hydroxydecanoyl-[acyl-carrier protein] in the cytosol. (3R)-3-Hydroxydecanoyl-[acyl-carrier-protein]:NADP+ oxidoreductase (EC 2.3.1.86), encoded by gnl_DSMZ_unitig_0_quiver_consensus_1211454_1209952 or gnl_DSMZ_unitig_0_quiver_consensus_1603439_1601883 or gnl_DSMZ_unitig_0_quiver_consensus_230616_232151 or gnl_DSMZ_unitig_0_quiver_consensus_2468407_2469864 or gnl_DSMZ_unitig_0_quiver_consensus_3286444_3284924 or gnl_DSMZ_unitig_0_quiver_consensus_3290006_3288423 or gnl_DSMZ_unitig_0_quiver_consensus_511825_511067 or gnl_DSMZ_unitig_0_quiver_consensus_516676_518130 or gnl_DSMZ_unitig_0_quiver_consensus_912853_911351.
- (R)-3-Hydroxydecanoyl-[acyl-carrier protein] <-> H2O + (2E)-Decenoyl-[acp] in the cytosol. (3R)-3-Hydroxybutanoyl-[acyl-carrier-protein] hydro-lyase (EC 2.3.1.86), encoded by gnl_DSMZ_unitig_0_quiver_consensus_1211454_1209952 or gnl_DSMZ_unitig_0_quiver_consensus_1603439_1601883 or gnl_DSMZ_unitig_0_quiver_consensus_230616_232151 or gnl_DSMZ_unitig_0_quiver_consensus_2468407_2469864 or gnl_DSMZ_unitig_0_quiver_consensus_3286444_3284924 or gnl_DSMZ_unitig_0_quiver_consensus_3290006_3288423 or gnl_DSMZ_unitig_0_quiver_consensus_516676_518130 or gnl_DSMZ_unitig_0_quiver_consensus_912853_911351.
- H+ + NADH + (2E)-Decenoyl-[acp] -> NAD + Decanoyl-ACP in the cytosol. Decanoyl-[acyl-carrier protein]:malonyl-CoA C-acyltransferase(decarboxylating, oxoacyl- and enoyl-reducing) (EC 2.3.1.86), encoded by gnl_DSMZ_unitig_0_quiver_consensus_1211454_1209952 or gnl_DSMZ_unitig_0_quiver_consensus_1603439_1601883 or gnl_DSMZ_unitig_0_quiver_consensus_1694749_1694015 or gnl_DSMZ_unitig_0_quiver_consensus_230616_232151 or gnl_DSMZ_unitig_0_quiver_consensus_2468407_2469864 or gnl_DSMZ_unitig_0_quiver_consensus_3286444_3284924 or gnl_DSMZ_unitig_0_quiver_consensus_3290006_3288423 or gnl_DSMZ_unitig_0_quiver_consensus_516676_518130 or gnl_DSMZ_unitig_0_quiver_consensus_912853_911351.
- H+ + Decanoyl-ACP + Malonyl-acyl-carrierprotein- -> CO2 + 3-oxododecanoyl-acp + ACP in the cytosol. Decanoyl-[acyl-carrier protein]:malonyl-[acyl-carrier-protein] C-acyltransferase (decarboxylating) (EC 2.3.1.86), encoded by gnl_DSMZ_unitig_0_quiver_consensus_1211454_1209952 or gnl_DSMZ_unitig_0_quiver_consensus_1603439_1601883 or gnl_DSMZ_unitig_0_quiver_consensus_1950703_1951665 or gnl_DSMZ_unitig_0_quiver_consensus_1952090_1953304 or gnl_DSMZ_unitig_0_quiver_consensus_230616_232151 or gnl_DSMZ_unitig_0_quiver_consensus_2468407_2469864 or gnl_DSMZ_unitig_0_quiver_consensus_3286444_3284924 or gnl_DSMZ_unitig_0_quiver_consensus_3290006_3288423 or gnl_DSMZ_unitig_0_quiver_consensus_516676_518130 or gnl_DSMZ_unitig_0_quiver_consensus_912853_911351.
- NADP + D-3-Hydroxydodecanoyl-[acp] <-> H+ + NADPH + 3-oxododecanoyl-acp in the cytosol. (3R)-3-Hydroxydodecanoyl-[acyl-carrier-protein]:NADP+ oxidoreductase (EC 2.3.1.86), encoded by gnl_DSMZ_unitig_0_quiver_consensus_1211454_1209952 or gnl_DSMZ_unitig_0_quiver_consensus_1603439_1601883 or gnl_DSMZ_unitig_0_quiver_consensus_230616_232151 or gnl_DSMZ_unitig_0_quiver_consensus_2468407_2469864 or gnl_DSMZ_unitig_0_quiver_consensus_3286444_3284924 or gnl_DSMZ_unitig_0_quiver_consensus_3290006_3288423 or gnl_DSMZ_unitig_0_quiver_consensus_511825_511067 or gnl_DSMZ_unitig_0_quiver_consensus_516676_518130 or gnl_DSMZ_unitig_0_quiver_consensus_912853_911351.
- H+ + NADPH + (2E)-Octenoyl-[acp] -> NADP + Octanoyl-ACP in the cytosol. Octanoyl-[acyl-carrier protein]:malonyl-CoA C-acyltransferase(decarboxylating, oxoacyl- and enoyl-reducing and thioester-hydrolysing) (EC 2.3.1.86, 2.3.1.85), encoded by gnl_DSMZ_unitig_0_quiver_consensus_1211454_1209952 or gnl_DSMZ_unitig_0_quiver_consensus_1603439_1601883 or gnl_DSMZ_unitig_0_quiver_consensus_230616_232151 or gnl_DSMZ_unitig_0_quiver_consensus_2468407_2469864 or gnl_DSMZ_unitig_0_quiver_consensus_3286444_3284924 or gnl_DSMZ_unitig_0_quiver_consensus_3290006_3288423 or gnl_DSMZ_unitig_0_quiver_consensus_516676_518130 or gnl_DSMZ_unitig_0_quiver_consensus_912853_911351.
- HMA <-> H2O + (2E)-Tetradecenoyl-[acp] in the cytosol. (3R)-3-Hydroxypalmitoyl-[acyl-carrier-protein] hydro-lyase (EC 2.3.1.86), encoded by gnl_DSMZ_unitig_0_quiver_consensus_1211454_1209952 or gnl_DSMZ_unitig_0_quiver_consensus_1603439_1601883 or gnl_DSMZ_unitig_0_quiver_consensus_230616_232151 or gnl_DSMZ_unitig_0_quiver_consensus_2468407_2469864 or gnl_DSMZ_unitig_0_quiver_consensus_3286444_3284924 or gnl_DSMZ_unitig_0_quiver_consensus_3290006_3288423 or gnl_DSMZ_unitig_0_quiver_consensus_516676_518130 or gnl_DSMZ_unitig_0_quiver_consensus_912853_911351.
- H+ + NADH + (2E)-Tetradecenoyl-[acp] -> NAD + Myristoyl-ACP in the cytosol. Tetradecanoyl-[acyl-carrier protein]:malonyl-CoA C-acyltransferase(decarboxylating, oxoacyl- and enoyl-reducing) (EC 2.3.1.86), encoded by gnl_DSMZ_unitig_0_quiver_consensus_1211454_1209952 or gnl_DSMZ_unitig_0_quiver_consensus_1603439_1601883 or gnl_DSMZ_unitig_0_quiver_consensus_1694749_1694015 or gnl_DSMZ_unitig_0_quiver_consensus_230616_232151 or gnl_DSMZ_unitig_0_quiver_consensus_2468407_2469864 or gnl_DSMZ_unitig_0_quiver_consensus_3286444_3284924 or gnl_DSMZ_unitig_0_quiver_consensus_3290006_3288423 or gnl_DSMZ_unitig_0_quiver_consensus_516676_518130 or gnl_DSMZ_unitig_0_quiver_consensus_912853_911351.
- H+ + Myristoyl-ACP + Malonyl-acyl-carrierprotein- -> CO2 + 3-oxohexadecanoyl-acp + ACP in the cytosol. Tetradecanoyl-[acyl-carrier protein]:malonyl-[acyl-carrier-protein] C-acyltransferase (decarboxylating) (EC 2.3.1.86), encoded by gnl_DSMZ_unitig_0_quiver_consensus_1211454_1209952 or gnl_DSMZ_unitig_0_quiver_consensus_1603439_1601883 or gnl_DSMZ_unitig_0_quiver_consensus_1950703_1951665 or gnl_DSMZ_unitig_0_quiver_consensus_1952090_1953304 or gnl_DSMZ_unitig_0_quiver_consensus_230616_232151 or gnl_DSMZ_unitig_0_quiver_consensus_2468407_2469864 or gnl_DSMZ_unitig_0_quiver_consensus_3286444_3284924 or gnl_DSMZ_unitig_0_quiver_consensus_3290006_3288423 or gnl_DSMZ_unitig_0_quiver_consensus_516676_518130 or gnl_DSMZ_unitig_0_quiver_consensus_912853_911351.
- NADP + R-3-hydroxypalmitoyl-acyl-carrierprotein- <-> H+ + NADPH + 3-oxohexadecanoyl-acp in the cytosol. (3R)-3-Hydroxypalmitoyl-[acyl-carrier-protein]:NADP+ oxidoreductase (EC 2.3.1.86), encoded by gnl_DSMZ_unitig_0_quiver_consensus_1211454_1209952 or gnl_DSMZ_unitig_0_quiver_consensus_1603439_1601883 or gnl_DSMZ_unitig_0_quiver_consensus_230616_232151 or gnl_DSMZ_unitig_0_quiver_consensus_2468407_2469864 or gnl_DSMZ_unitig_0_quiver_consensus_3286444_3284924 or gnl_DSMZ_unitig_0_quiver_consensus_3290006_3288423 or gnl_DSMZ_unitig_0_quiver_consensus_511825_511067 or gnl_DSMZ_unitig_0_quiver_consensus_516676_518130 or gnl_DSMZ_unitig_0_quiver_consensus_912853_911351.
- NADP + (R)-3-Hydroxybutanoyl-[acyl-carrier protein] <-> H+ + NADPH + Acetoacetyl-ACP in the cytosol. (3R)-3-Hydroxybutanoyl-[acyl-carrier protein]:NADP+ oxidoreductase (EC 2.3.1.86), encoded by gnl_DSMZ_unitig_0_quiver_consensus_1211454_1209952 or gnl_DSMZ_unitig_0_quiver_consensus_1603439_1601883 or gnl_DSMZ_unitig_0_quiver_consensus_230616_232151 or gnl_DSMZ_unitig_0_quiver_consensus_2468407_2469864 or gnl_DSMZ_unitig_0_quiver_consensus_3286444_3284924 or gnl_DSMZ_unitig_0_quiver_consensus_3290006_3288423 or gnl_DSMZ_unitig_0_quiver_consensus_511825_511067 or gnl_DSMZ_unitig_0_quiver_consensus_516676_518130 or gnl_DSMZ_unitig_0_quiver_consensus_912853_911351.
- H+ + NADPH + (2E)-Dodecenoyl-[acp] -> NADP + Dodecanoyl-ACP in the cytosol. Dodecanoyl-[acyl-carrier protein]: malonyl-CoA C-acyltransferase(decarboxylating, oxoacyl- and enoyl-reducing and thioester-hydrolysing) (EC 2.3.1.86, 2.3.1.85), encoded by gnl_DSMZ_unitig_0_quiver_consensus_1211454_1209952 or gnl_DSMZ_unitig_0_quiver_consensus_1603439_1601883 or gnl_DSMZ_unitig_0_quiver_consensus_230616_232151 or gnl_DSMZ_unitig_0_quiver_consensus_2468407_2469864 or gnl_DSMZ_unitig_0_quiver_consensus_3286444_3284924 or gnl_DSMZ_unitig_0_quiver_consensus_3290006_3288423 or gnl_DSMZ_unitig_0_quiver_consensus_516676_518130 or gnl_DSMZ_unitig_0_quiver_consensus_912853_911351.
- H+ + NADH + trans-2,3-Dehydroacyl-[acyl-carrier protein] -> NAD + Acyl-[acyl-carrier protein] in the cytosol. acyl-[acyl-carrier-protein]:NAD+ oxidoreductase (EC 1.3.1.9), encoded by gnl_DSMZ_unitig_0_quiver_consensus_1694749_1694015.
- R-3-hydroxypalmitoyl-acyl-carrierprotein- <-> H2O + 2-Hexadecenoyl-[acyl-carrier protein] in the cytosol. (3R)-3-Hydroxypalmitoyl-[acyl-carrier protein] hydro-lyase (EC 4.2.1.59, 4.2.1.58, 4.2.1.60, 4.2.1.61), no gene assigned.
- H+ + NADH + (2E)-Octadecenoyl-[acp] -> NAD + Stearoyl-[acyl-carrier protein] in the cytosol. rxn07579 (EC 1.3.1.9), encoded by gnl_DSMZ_unitig_0_quiver_consensus_1694749_1694015.
- H+ + Malonyl-acyl-carrierprotein- + cis-dec-3-enoyl-[acyl-carrier protein] -> CO2 + ACP + 3-oxo-cis-dodec-5-enoyl-[acyl-carrier protein] in the cytosol. 3-oxoacyl-[acyl-carrier-protein] synthase (n-C12:1) (EC 2.3.1.179, 2.3.1.41), encoded by gnl_DSMZ_unitig_0_quiver_consensus_1952090_1953304.
- H+ + NADPH + 3-oxo-cis-dodec-5-enoyl-[acyl-carrier protein] <-> NADP + (R)-3-hydroxy-cis-dodec-5-enoyl-[acyl-carrier protein] in the cytosol. 3-oxoacyl-[acyl-carrier-protein] reductase (n-C12:1) (EC 1.1.1.100), encoded by gnl_DSMZ_unitig_0_quiver_consensus_511825_511067.
- (R)-3-hydroxy-cis-dodec-5-enoyl-[acyl-carrier protein] -> H2O + trans-3-cis-5-dodecenoyl-[acyl-carrier protein] in the cytosol. 3-hydroxyacyl-[acyl-carrier-protein] dehydratase (n-C12:1) (EC 4.2.1.59, 4.2.1.58, 4.2.1.60, 4.2.1.61), no gene assigned.
- H+ + NADH + trans-3-cis-5-dodecenoyl-[acyl-carrier protein] <-> NAD + cis-dodec-5-enoyl-[acyl-carrier protein] in the cytosol. enoyl-[acyl-carrier-protein] reductase (NADH) (n-C12:1) (EC 1.3.1.9), encoded by gnl_DSMZ_unitig_0_quiver_consensus_1694749_1694015.
- H+ + Malonyl-acyl-carrierprotein- + cis-dodec-5-enoyl-[acyl-carrier protein] -> CO2 + ACP + 3-oxo-cis-myristol-7-eoyl-[acyl-carrier protein] in the cytosol. 3-oxoacyl-[acyl-carrier-protein] synthase (n-C14:1) (EC 2.3.1.179, 2.3.1.41), encoded by gnl_DSMZ_unitig_0_quiver_consensus_1952090_1953304.
- H+ + NADPH + 3-oxo-cis-myristol-7-eoyl-[acyl-carrier protein] <-> NADP + (R)-3-hydroxy-cis-myristol-7-eoyl-[acyl-carrier protein] in the cytosol. 3-oxoacyl-[acyl-carrier-protein] reductase (n-C14:1) (EC 1.1.1.100), encoded by gnl_DSMZ_unitig_0_quiver_consensus_511825_511067.
- (R)-3-hydroxy-cis-myristol-7-eoyl-[acyl-carrier protein] -> H2O + trans-3-cis-7-myristoleoyl-[acyl-carrier protein] in the cytosol. 3-hydroxyacyl-[acyl-carrier-protein] dehydratase (n-C14:1) (EC 4.2.1.59, 4.2.1.58, 4.2.1.60, 4.2.1.61), no gene assigned.
- H+ + NADH + trans-3-cis-7-myristoleoyl-[acyl-carrier protein] <-> NAD + Tetradecenoyl-ACP in the cytosol. enoyl-[acyl-carrier-protein] reductase (NADH) (n-C14:1) (EC 1.3.1.9), encoded by gnl_DSMZ_unitig_0_quiver_consensus_1694749_1694015.
- H+ + Malonyl-acyl-carrierprotein- + Tetradecenoyl-ACP -> CO2 + ACP + 3-oxo-cis-palm-9-eoyl-[acyl-carrier protein] in the cytosol. 3-oxoacyl-[acyl-carrier-protein] synthase (n-C16:1) (EC 2.3.1.179, 2.3.1.41), encoded by gnl_DSMZ_unitig_0_quiver_consensus_1952090_1953304.
- H+ + NADPH + 3-oxo-cis-palm-9-eoyl-[acyl-carrier protein] <-> NADP + (R)-3-hydroxy-cis-palm-9-eoyl-[acyl-carrier protein] in the cytosol. 3-oxoacyl-[acyl-carrier-protein] reductase (n-C16:1) (EC 1.1.1.100), encoded by gnl_DSMZ_unitig_0_quiver_consensus_511825_511067.
- (R)-3-hydroxy-cis-palm-9-eoyl-[acyl-carrier protein] -> H2O + trans-3-cis-9-palmitoleoyl-[acyl-carrier protein] in the cytosol. 3-hydroxyacyl-[acyl-carrier-protein] dehydratase (n-C16:1) (EC 4.2.1.59, 4.2.1.58, 4.2.1.60, 4.2.1.61), no gene assigned.
- H+ + NADH + trans-3-cis-9-palmitoleoyl-[acyl-carrier protein] <-> NAD + Hexadecenoyl-ACP in the cytosol. enoyl-[acyl-carrier-protein] reductase (NADH) (n-C16:1) (EC 1.3.1.9), encoded by gnl_DSMZ_unitig_0_quiver_consensus_1694749_1694015.
- H+ + Malonyl-acyl-carrierprotein- + Hexadecenoyl-ACP -> CO2 + ACP + 3-oxo-cis-vacc-11-enoyl-[acyl-carrier protein] in the cytosol. 3-oxoacyl-[acyl-carrier-protein] synthase (n-C18:1) (EC 2.3.1.179, 2.3.1.41), encoded by gnl_DSMZ_unitig_0_quiver_consensus_1952090_1953304.
- H+ + NADPH + 3-oxo-cis-vacc-11-enoyl-[acyl-carrier protein] <-> NADP + (R)-3-hydroxy-cis-vacc-11-enoyl-[acyl-carrier protein] in the cytosol. 3-oxoacyl-[acyl-carrier-protein] reductase (n-C18:1) (EC 1.1.1.100), encoded by gnl_DSMZ_unitig_0_quiver_consensus_511825_511067.
- (R)-3-hydroxy-cis-vacc-11-enoyl-[acyl-carrier protein] -> H2O + trans-3-cis-11-vacceoyl-[acyl-carrier protein] in the cytosol. 3-hydroxyacyl-[acyl-carrier-protein] dehydratase (n-C18:1) (EC 4.2.1.59, 4.2.1.58, 4.2.1.60, 4.2.1.61), no gene assigned.
- H+ + NADH + trans-3-cis-11-vacceoyl-[acyl-carrier protein] <-> NAD + Octadecenoyl-ACP in the cytosol. enoyl-[acyl-carrier-protein] reductase (NADH) (n-C18:1) (EC 1.3.1.9), encoded by gnl_DSMZ_unitig_0_quiver_consensus_1694749_1694015.
- 12 H+ + 8 NADPH + 4 Malonyl-acyl-carrierprotein- + Iso-C6:0 ACP -> 4 H2O + 4 CO2 + 8 NADP + 4 ACP + Iso-C14:0 ACP in the cytosol. b-ketoacyl synthetase (Iso-C14:0) (EC 2.3.1.179, 2.3.1.41), encoded by gnl_DSMZ_unitig_0_quiver_consensus_1952090_1953304.
- 12 H+ + 8 NADPH + 4 Malonyl-acyl-carrierprotein- + Iso-C7:0 ACP -> 4 H2O + 4 CO2 + 8 NADP + 4 ACP + iso-C15:0 ACP in the cytosol. b-ketoacyl synthetase (Iso-C15:0) (EC 2.3.1.179, 2.3.1.41), encoded by gnl_DSMZ_unitig_0_quiver_consensus_1952090_1953304.
- 15 H+ + 10 NADPH + 5 Malonyl-acyl-carrierprotein- + Fatty Acid (n-C5:0 ACP) -> 5 H2O + 5 CO2 + 10 NADP + 5 ACP + pentadecanoyl-ACP (n-C15:0ACP) in the cytosol. b-ketoacyl synthetase (C15:0) (EC 2.3.1.179, 2.3.1.41), encoded by gnl_DSMZ_unitig_0_quiver_consensus_1952090_1953304.
- 15 H+ + 10 NADPH + 5 Malonyl-acyl-carrierprotein- + Iso-C6:0 ACP -> 5 H2O + 5 CO2 + 10 NADP + 5 ACP + Iso-C16:0 ACP in the cytosol. b-ketoacyl synthetase (Iso-C16:0) (EC 2.3.1.179, 2.3.1.41), encoded by gnl_DSMZ_unitig_0_quiver_consensus_1952090_1953304.
- 18 H+ + 12 NADPH + 6 Malonyl-acyl-carrierprotein- + Fatty Acid (n-C5:0 ACP) -> 6 H2O + 6 CO2 + 12 NADP + 6 ACP + heptadecanoyl-ACP (n-C17:0ACP) in the cytosol. b-ketoacyl synthetase (C17:0) (EC 2.3.1.179, 2.3.1.41), encoded by gnl_DSMZ_unitig_0_quiver_consensus_1952090_1953304.
- H+ + Malonyl-acyl-carrierprotein- -> CO2 + Acetyl-ACP in the cytosol. MALONYL-ACPDECARBOX-RXN (EC 2.3.1.179, 2.3.1.41), encoded by gnl_DSMZ_unitig_0_quiver_consensus_1952090_1953304.
- H+ + Malonyl-acyl-carrierprotein- + Acetyl-ACP -> CO2 + Acetoacetyl-ACP + ACP in the cytosol. Acyl-[acyl-carrier-protein]:malonyl-[acyl-carrier-protein] C-acyltransferase (decarboxylating) (EC 2.3.1.86), encoded by gnl_DSMZ_unitig_0_quiver_consensus_1211454_1209952 or gnl_DSMZ_unitig_0_quiver_consensus_1603439_1601883 or gnl_DSMZ_unitig_0_quiver_consensus_1950703_1951665 or gnl_DSMZ_unitig_0_quiver_consensus_1952090_1953304 or gnl_DSMZ_unitig_0_quiver_consensus_230616_232151 or gnl_DSMZ_unitig_0_quiver_consensus_2468407_2469864 or gnl_DSMZ_unitig_0_quiver_consensus_3286444_3284924 or gnl_DSMZ_unitig_0_quiver_consensus_3290006_3288423 or gnl_DSMZ_unitig_0_quiver_consensus_516676_518130 or gnl_DSMZ_unitig_0_quiver_consensus_912853_911351.

Subsystem: fatty acid elongation -- saturated